A KEGG organism pathway
Organism: Staphylococcus aureus subsp. aureus Mu3 (MRSA/hetero-VISA) (Prokaryotes > Bacteria > Bacilli > Staphylococcus)
Derived from the reference map by orthology, which does not show that the pathway is active here.

Reaction sequence 1:
(1) Acetyl-CoA <=> Acetyl phosphate. Acetyl-CoA + Orthophosphate <=> CoA + Acetyl phosphate (R00230, EC 2.3.1.8). Catalysed by phosphate acetyltransferase: pta (SAHV_0586).
(2) Acetyl phosphate <=> Acetate. ATP + Acetate <=> ADP + Acetyl phosphate (R00315, EC 2.7.2.1). Catalysed by acetate kinase: ackA (SAHV_1697).

Reaction sequence 2 (genes listed for only part of it):
(1) Acetyl-CoA => Pyruvate. 2 Reduced ferredoxin + Acetyl-CoA + CO2 + 2 H+ <=> 2 Oxidized ferredoxin + Pyruvate + CoA (R01196, EC 1.2.7.11). Catalysed by 2-oxoglutarate/2-oxoacid ferredoxin oxidoreductase subunit alpha: SAHV_1279; 2-oxoglutarate/2-oxoacid ferredoxin oxidoreductase subunit beta: SAHV_1280.
(2) Pyruvate => Phosphoenolpyruvate. Reaction R00199 or R00206. No gene is listed for this step.
(3) Phosphoenolpyruvate => Oxaloacetate. Reaction R00345. No gene is listed for this step.
Alternative to steps 2-3: Pyruvate => Oxaloacetate. ATP + Pyruvate + HCO3- <=> ADP + Orthophosphate + Oxaloacetate (R00344, EC 6.4.1.1). Catalysed by pyruvate carboxylase: pycA (SAHV_1106).
(4) Oxaloacetate => (S)-Malate. Reaction R00342. No gene is listed for this step.
(5) (S)-Malate <=> Fumarate. (S)-Malate <=> Fumarate + H2O (R01082, EC 4.2.1.2). Catalysed by fumarate hydratase, class II: citG (SAHV_1836).
(6) Fumarate <=> Succinate. Quinone + Succinate <=> Hydroquinone + Fumarate (R02164, EC 1.3.5.1). Catalysed by succinate dehydrogenase flavoprotein subunit: sdhA (SAHV_1139); succinate dehydrogenase iron-sulfur subunit: sdhB (SAHV_1140); succinate dehydrogenase cytochrome b subunit: sdhC (SAHV_1138).
(7) Succinate => Succinyl-CoA. ATP + Succinate + CoA <=> ADP + Orthophosphate + Succinyl-CoA (R00405, EC 6.2.1.5). Catalysed by succinyl-CoA synthetase alpha subunit: sucD (SAHV_1236); succinyl-CoA synthetase beta subunit: sucC (SAHV_1235).
(8) Succinyl-CoA => 2-Oxoglutarate. 2 Reduced ferredoxin + Succinyl-CoA + CO2 + 2 H+ <=> 2 Oxidized ferredoxin + 2-Oxoglutarate + CoA (R01197, EC 1.2.7.11, 1.2.7.3). Catalysed by 2-oxoglutarate/2-oxoacid ferredoxin oxidoreductase subunit alpha: SAHV_1279; 2-oxoglutarate/2-oxoacid ferredoxin oxidoreductase subunit beta: SAHV_1280.
(9) 2-Oxoglutarate => Isocitrate. Isocitrate + NADP+ <=> 2-Oxoglutarate + CO2 + NADPH + H+ (R00267, EC 1.1.1.42). Catalysed by isocitrate dehydrogenase: citC (SAHV_1680).
(10) Isocitrate => cis-Aconitate. Isocitrate <=> cis-Aconitate + H2O (R01900, EC 4.2.1.3). Catalysed by aconitate hydratase: citB (SAHV_1338).
(11) cis-Aconitate => Citrate. Citrate <=> cis-Aconitate + H2O (R01325, EC 4.2.1.3). Catalysed by aconitate hydratase: citB.
(12) Citrate => (3S)-Citryl-CoA. Reaction R01322. No gene is listed for this step.
(13) (3S)-Citryl-CoA => Oxaloacetate + Acetyl-CoA. Reaction R00354. No gene is listed for this step.

Further reactions:
Acetyl-CoA => Malonyl-CoA. ATP + Acetyl-CoA + HCO3- <=> ADP + Orthophosphate + Malonyl-CoA (R00742, EC 6.4.1.2). Catalysed by acetyl-CoA carboxylase, biotin carboxylase subunit: accC (SAHV_1514), SAHV_1593; acetyl-CoA carboxylase carboxyl transferase subunit alpha: accA (SAHV_1686); acetyl-CoA carboxylase carboxyl transferase subunit beta: SAHV_1687; acetyl-CoA carboxylase biotin carboxyl carrier protein: accB (SAHV_1515), SAHV_1594.
Acetoacetyl-CoA => Acetyl-CoA. 2 Acetyl-CoA <=> CoA + Acetoacetyl-CoA (R00238, EC 2.3.1.9). Catalysed by acetyl-CoA C-acetyltransferase: SAHV_0351, vraB (SAHV_0574).
Formate + Tetrahydrofolate => 10-Formyltetrahydrofolate. Tetrahydrofolate + Formate + ATP <=> ADP + Orthophosphate + 10-Formyltetrahydrofolate (R00943, EC 6.3.4.3). Catalysed by formate--tetrahydrofolate ligase: fhs (SAHV_1718).
10-Formyltetrahydrofolate => 5,10-Methenyltetrahydrofolate. 5,10-Methenyltetrahydrofolate + H2O <=> 10-Formyltetrahydrofolate + H+ (R01655, EC 3.5.4.9). Catalysed by methylenetetrahydrofolate dehydrogenase (NADP+) / methenyltetrahydrofolate cyclohydrolase: folD (SAHV_1055).
5,10-Methenyltetrahydrofolate => 5,10-Methylenetetrahydrofolate. 5,10-Methylenetetrahydrofolate + NADP+ <=> 5,10-Methenyltetrahydrofolate + NADPH (R01220, EC 1.5.1.5). Catalysed by methylenetetrahydrofolate dehydrogenase (NADP+) / methenyltetrahydrofolate cyclohydrolase: folD.
Acetate => Acetyl-CoA. ATP + Acetate + CoA <=> AMP + Diphosphate + Acetyl-CoA (R00235, EC 6.2.1.1). Catalysed by acetyl-CoA synthetase: acsA (SAHV_1719), SAHV_2593.

This pathway is Carbon fixation pathways in prokaryotes - Staphylococcus aureus subsp. aureus Mu3 (MRSA/hetero-VISA).
KEGG pathway saw00720
Class: Metabolism > Energy metabolism

Carbon fixation is an important pathway for autotrophs living in various environments. Plants and cyanobacteria fix CO2 as organic compounds using solar energy mainly by the reductive pentose phosphate cycle (also called Calvin cycle, Calvin-Benson cycle, or Calvin-Benson-Bassham cycle). There are, at least, five additional carbon fixation pathways known to exist in autotrophic bacteria and archaea, which differ in reducing compounds, energy source, and oxygen sensitivity of enzymes. (i) The reductive citric acid cycle (Arnon-Buchanan cycle) is found in microaerophiles and anaerobes, such as green sulfur bacteria. In one complete turn of this cycle, four molecules of CO2 are fixed by the enzymes that are sensitive to oxygen, resulting in the production of one molecule of oxaloacetate, which is itself an intermediate of the cycle. (ii) The reductive acetyl-CoA pathway (Wood-Ljungdahl pathway) is found in strictly anaerobic bacteria and archaea (Proteobacteria, Planctomycetes, Spirochaetes, and Euryarchaeota), some of which are methane-forming. A bifunctional enzyme, carbon monoxide dehydrogenase/acetyl-CoA synthase, catalyzes the reactions from CO2 to CO and from CO2 to a methyl group, and then to generate acetyl-CoA. (iii) The 3-hydroxypropionate bicycle is found in some green non-sulphur bacteria of the family Chloroflexaceae. In one complete turn of this bicycle, three molecules of bicarbonate are converted into one molecule of pyruvate. In addition, this bicycle provides the secondary benefit of useful intermediates for biosynthesis: acetyl-CoA, glyoxylate, and succinyl-CoA. (iv) The hydroxypropionate-hydroxybutyrate cycle is found in aerobic Crenarchaeota, Acidianus, Metallosphaera, and Sulfolobales. Some of the intermediates and the carboxylation reactions are the same as in the 3-hydroxypropionate bicycle. One complete turn of this cycle generates two molecules of acetyl-CoA, one of which is reutilized in the the cycle and the other is removed for cell material biosynthesis. (v) The dicarboxylate-hydroxybutyrate cycle was named after its intermediates: succinate (a kind of dicarboxylate) and hydroxybutyrate. This cycle has been found only in Ignicoccus hospitals, a strictly anaerobic hyperthermophilic archaea. Recent genome study suggests that this cycle may exist in Desulfurococcales (to which Ignicoccus belongs) and Thermoproteales (a taxon close to the origin of archaea). The first half of the cycle, from acetyl-CoA to succinate-CoA, corresponds to the reductive citric acid cycle and the latter half of the cycle, from succinate-CoA to two molecules of acetyl-CoA, corresponds to the hydroxypropionate-hydroxybutyrate cycle.

Modules complete in this genome:
Phosphate acetyltransferase-acetate kinase pathway, acetyl-CoA => acetate (M00579)
